Pathway: D-Amino acid metabolism - Microcystis sp. BLCC-F210
KEGG pathway mibl00470
Organism: Microcystis sp. BLCC-F210 (Prokaryotes > Bacteria > Cyanobacteriota > Microcystis)
The steps and any description are KEGG's general ones. This genome's genes are matched to them by orthology.
Only part of this genome's gene assignments is listed here.
Class: Metabolism > Metabolism of other amino acids

Reactions
L-Alanine <=> D-Alanine (R00401, EC 5.1.1.1). Catalysed by alanine racemase: alr (ACE3JL_11455).
D-Glutamine => D-Glutamate. D-Glutamine + H2O <=> D-Glutamate + Ammonia (R01579, EC 3.5.1.2). Catalysed by phosphoribosylformylglycinamidine synthase subunit PurQ / glutaminase: purQ (ACE3JL_18520).
D-Glutamate => UDP-N-acetylmuramoyl-L-alanyl-D-glutamate. ATP + UDP-N-acetylmuramoyl-L-alanine + D-Glutamate <=> ADP + Orthophosphate + UDP-N-acetylmuramoyl-L-alanyl-D-glutamate (R02783, EC 6.3.2.9). Catalysed by UDP-N-acetylmuramoylalanine--D-glutamate ligase: murD (ACE3JL_02730).
L-Glutamate <=> D-Glutamate (R00260, EC 5.1.1.3). Catalysed by glutamate racemase: murI (ACE3JL_10975).
LL-2,6-Diaminoheptanedioate <=> meso-2,6-Diaminoheptanedioate (R02735, EC 5.1.1.7). Catalysed by diaminopimelate epimerase: dapF (ACE3JL_14005).
